A KEGG organism pathway
Organism: Alteromonas mediterranea U7 (Prokaryotes > Bacteria > other Gammaproteobacteria > Alteromonas)
Derived from the reference map by orthology, which does not show that the pathway is active here.

Reaction sequence 1
1) 5-Phospho-alpha-D-ribose 1-diphosphate + L-Glutamine => 5-Phosphoribosylamine. 5-Phosphoribosylamine + Diphosphate + L-Glutamate <=> L-Glutamine + 5-Phospho-alpha-D-ribose 1-diphosphate + H2O (R01072, EC 2.4.2.14). Catalysed by amidophosphoribosyltransferase: I876_12270.
2) 5-Phosphoribosylamine => 5'-Phosphoribosylglycinamide. ATP + 5-Phosphoribosylamine + Glycine <=> ADP + Orthophosphate + 5'-Phosphoribosylglycinamide (R04144, EC 6.3.4.13). Catalysed by phosphoribosylamine---glycine ligase: I876_18795.
3) 5'-Phosphoribosylglycinamide => 5'-Phosphoribosyl-N-formylglycinamide. 10-Formyltetrahydrofolate + 5'-Phosphoribosylglycinamide <=> Tetrahydrofolate + 5'-Phosphoribosyl-N-formylglycinamide (R04325, EC 2.1.2.2). Catalysed by phosphoribosylglycinamide formyltransferase 1: I876_10935.
4) 5'-Phosphoribosyl-N-formylglycinamide => 2-(Formamido)-N1-(5'-phosphoribosyl)acetamidine. ATP + 5'-Phosphoribosyl-N-formylglycinamide + L-Glutamine + H2O <=> ADP + Orthophosphate + 2-(Formamido)-N1-(5'-phosphoribosyl)acetamidine + L-Glutamate (R04463, EC 6.3.5.3). Catalysed by phosphoribosylformylglycinamidine synthase: I876_04920.
5) 2-(Formamido)-N1-(5'-phosphoribosyl)acetamidine => Aminoimidazole ribotide. ATP + 2-(Formamido)-N1-(5'-phosphoribosyl)acetamidine <=> ADP + Orthophosphate + Aminoimidazole ribotide (R04208, EC 6.3.3.1). Catalysed by phosphoribosylformylglycinamidine cyclo-ligase: I876_10930.
6) Aminoimidazole ribotide => 5-Carboxyamino-1-(5-phospho-D-ribosyl)imidazole. ATP + Aminoimidazole ribotide + HCO3- <=> ADP + Orthophosphate + 5-Carboxyamino-1-(5-phospho-D-ribosyl)imidazole (R07404, EC 6.3.4.18). Catalysed by 5-(carboxyamino)imidazole ribonucleotide synthase: I876_02770.
7) 5-Carboxyamino-1-(5-phospho-D-ribosyl)imidazole <=> 1-(5-Phospho-D-ribosyl)-5-amino-4-imidazolecarboxylate (R07405, EC 5.4.99.18). Catalysed by 5-(carboxyamino)imidazole ribonucleotide mutase: I876_02765.
8) 1-(5-Phospho-D-ribosyl)-5-amino-4-imidazolecarboxylate <=> 1-(5'-Phosphoribosyl)-5-amino-4-(N-succinocarboxamide)-imidazole. ATP + 1-(5-Phospho-D-ribosyl)-5-amino-4-imidazolecarboxylate + L-Aspartate <=> ADP + Orthophosphate + 1-(5'-Phosphoribosyl)-5-amino-4-(N-succinocarboxamide)-imidazole (R04591, EC 6.3.2.6). Catalysed by phosphoribosylaminoimidazole-succinocarboxamide synthase: I876_10865.
9) 1-(5'-Phosphoribosyl)-5-amino-4-(N-succinocarboxamide)-imidazole <=> 1-(5'-Phosphoribosyl)-5-amino-4-imidazolecarboxamide. 1-(5'-Phosphoribosyl)-5-amino-4-(N-succinocarboxamide)-imidazole <=> Fumarate + 1-(5'-Phosphoribosyl)-5-amino-4-imidazolecarboxamide (R04559, EC 4.3.2.2). Catalysed by adenylosuccinate lyase: I876_08800.
10) 1-(5'-Phosphoribosyl)-5-amino-4-imidazolecarboxamide => 1-(5'-Phosphoribosyl)-5-formamido-4-imidazolecarboxamide. 10-Formyltetrahydrofolate + 1-(5'-Phosphoribosyl)-5-amino-4-imidazolecarboxamide <=> Tetrahydrofolate + 1-(5'-Phosphoribosyl)-5-formamido-4-imidazolecarboxamide (R04560, EC 2.1.2.3). Catalysed by phosphoribosylaminoimidazolecarboxamide formyltransferase / IMP cyclohydrolase: I876_18785.
11) 1-(5'-Phosphoribosyl)-5-formamido-4-imidazolecarboxamide <=> IMP. IMP + H2O <=> 1-(5'-Phosphoribosyl)-5-formamido-4-imidazolecarboxamide (R01127, EC 3.5.4.10). Catalysed by phosphoribosylaminoimidazolecarboxamide formyltransferase / IMP cyclohydrolase: I876_18785.

Reaction sequence 2
1) IMP => Xanthosine 5'-phosphate. IMP + NAD+ + H2O <=> Xanthosine 5'-phosphate + NADH + H+ (R01130, EC 1.1.1.205). Catalysed by IMP dehydrogenase: I876_13325.
2) Xanthosine 5'-phosphate => GMP. ATP + Xanthosine 5'-phosphate + Ammonia <=> AMP + Diphosphate + GMP (R01230, EC 6.3.5.2). Catalysed by GMP synthase (glutamine-hydrolysing): guaA (I876_13320). Alternatively: ATP + Xanthosine 5'-phosphate + L-Glutamine + H2O <=> AMP + Diphosphate + GMP + L-Glutamate (R01231, EC 6.3.5.2). Catalysed by GMP synthase (glutamine-hydrolysing): guaA.
3) GMP <=> GDP. ATP + GMP <=> ADP + GDP (R00332, EC 2.7.4.8). Catalysed by guanylate kinase: gmk (I876_00675).
4) GDP <=> GTP. ATP + GDP <=> ADP + GTP (R00330, EC 2.7.4.6). Catalysed by nucleoside-diphosphate kinase: I876_13385.

Reaction sequence 3
1) IMP => N6-(1,2-Dicarboxyethyl)-AMP. GTP + IMP + L-Aspartate <=> GDP + Orthophosphate + N6-(1,2-Dicarboxyethyl)-AMP (R01135, EC 6.3.4.4). Catalysed by adenylosuccinate synthase: I876_02820.
2) N6-(1,2-Dicarboxyethyl)-AMP => AMP. N6-(1,2-Dicarboxyethyl)-AMP <=> Fumarate + AMP (R01083, EC 4.3.2.2). Catalysed by adenylosuccinate lyase: I876_08800.
3) AMP <=> ADP. ATP + AMP <=> 2 ADP (R00127, EC 2.7.4.3). Catalysed by adenylate kinase: I876_12750.
4) ADP <=> ATP. ATP + NDP <=> ADP + Nucleoside triphosphate (R00331, EC 2.7.4.6). Catalysed by nucleoside-diphosphate kinase: I876_13385.

Reaction sequence 4
1) ADP => dADP. dADP + Thioredoxin disulfide + H2O <=> Thioredoxin + ADP (R02017, EC 1.17.4.1). Catalysed by ribonucleoside-diphosphate reductase alpha chain: I876_10825; ribonucleoside-diphosphate reductase beta chain: nrdB (I876_10830).
2) dADP <=> dATP. ATP + dADP <=> ADP + dATP (R01137, EC 2.7.4.6). Catalysed by nucleoside-diphosphate kinase: I876_13385.
3) New starting compound: GDP => dGDP. dGDP + Thioredoxin disulfide + H2O <=> GDP + Thioredoxin (R02019, EC 1.17.4.1). Catalysed by ribonucleoside-diphosphate reductase alpha chain: I876_10825; ribonucleoside-diphosphate reductase beta chain: nrdB.
4) dGDP <=> dGTP. ATP + dGDP <=> ADP + dGTP (R01857, EC 2.7.4.6). Catalysed by nucleoside-diphosphate kinase: I876_13385.
5) New starting compound: CDP => dCDP. dCDP + Thioredoxin disulfide + H2O <=> Thioredoxin + CDP (R02024, EC 1.17.4.1). Catalysed by ribonucleoside-diphosphate reductase alpha chain: I876_10825; ribonucleoside-diphosphate reductase beta chain: nrdB.
6) dCDP => dCTP. ATP + dCDP <=> ADP + dCTP (R02326, EC 2.7.4.6). Catalysed by nucleoside-diphosphate kinase: I876_13385.
7) New starting compound: UDP => dUDP. dUDP + Thioredoxin disulfide + H2O <=> Thioredoxin + UDP (R02018, EC 1.17.4.1). Catalysed by ribonucleoside-diphosphate reductase alpha chain: I876_10825; ribonucleoside-diphosphate reductase beta chain: nrdB.
8) dUDP => dUTP. ATP + dUDP <=> ADP + dUTP (R02331, EC 2.7.4.6). Catalysed by nucleoside-diphosphate kinase: I876_13385.

Reaction sequence 5
1) GMP => Guanosine. GMP + H2O <=> Guanosine + Orthophosphate (R01227, EC 3.1.3.-). Catalysed by GMP/IMP 5'-nucleotidase: I876_18940.
2) Guanosine <=> Guanine. Guanosine + Orthophosphate <=> Guanine + alpha-D-Ribose 1-phosphate (R02147, EC 2.4.2.1). Catalysed by purine-nucleoside/S-methyl-5'-thioadenosine phosphorylase / adenosine deaminase: I876_12850; purine/pyrimidine-nucleoside phosphorylase: I876_05500.
3) Guanine => Xanthine. Guanine + H2O <=> Xanthine + Ammonia (R01676, EC 3.5.4.3). Catalysed by guanine deaminase: I876_07520.
4) Xanthine => Urate. Xanthine + NAD+ + H2O <=> Urate + NADH + H+ (R02103, EC 1.17.1.4). Catalysed by xanthine dehydrogenase YagR molybdenum-binding subunit: I876_14080; xanthine dehydrogenase YagS FAD-binding subunit: I876_14075; xanthine dehydrogenase small subunit: I876_07545; xanthine dehydrogenase large subunit: I876_07540; xanthine dehydrogenase YagT iron-sulfur-binding subunit: I876_14070.

Reaction sequence 6 (genes listed for only part of it)
1) AMP => IMP. Reaction R00181. No gene is listed for this step.
2) IMP => Inosine. IMP + H2O <=> Inosine + Orthophosphate (R01126, EC 3.1.3.-). Catalysed by GMP/IMP 5'-nucleotidase: I876_18940.
3) From the substrate of step 1: AMP => Adenosine. Reaction R00183. No gene is listed for this step.
4) Adenosine => Inosine. Adenosine + H2O <=> Inosine + Ammonia (R01560, EC 3.5.4.4). Catalysed by purine-nucleoside/S-methyl-5'-thioadenosine phosphorylase / adenosine deaminase: I876_12850.
5) Inosine <=> Hypoxanthine. Inosine + Orthophosphate <=> Hypoxanthine + alpha-D-Ribose 1-phosphate (R01863, EC 2.4.2.1). Catalysed by purine-nucleoside/S-methyl-5'-thioadenosine phosphorylase / adenosine deaminase: I876_12850; purine/pyrimidine-nucleoside phosphorylase: I876_05500.
6) Hypoxanthine => Xanthine. Hypoxanthine + NAD+ + H2O <=> Xanthine + NADH + H+ (R01768, EC 1.17.1.4). Catalysed by xanthine dehydrogenase YagR molybdenum-binding subunit: I876_14080; xanthine dehydrogenase YagS FAD-binding subunit: I876_14075; xanthine dehydrogenase small subunit: I876_07545; xanthine dehydrogenase large subunit: I876_07540; xanthine dehydrogenase YagT iron-sulfur-binding subunit: I876_14070.
7) Xanthine => Urate. Reaction R02103 (I876_14080, I876_14075, I876_07545, I876_07540, I876_14070), as in step 4 of reaction sequence 5.

Reaction sequence 7 (genes listed for only part of it)
1) Xanthine => Urate. Reaction R02103 (I876_14080, I876_14075, I876_07545, I876_07540, I876_14070), as in step 4 of reaction sequence 5.
2) Urate => 5-Hydroxyisourate. Reaction R02106 or R09514. No gene is listed for this step.
3) 5-Hydroxyisourate => 5-Hydroxy-2-oxo-4-ureido-2,5-dihydro-1H-imidazole-5-carboxylate. 5-Hydroxyisourate + H2O <=> 5-Hydroxy-2-oxo-4-ureido-2,5-dihydro-1H-imidazole-5-carboxylate (R06601, EC 3.5.2.17). Catalysed by 5-hydroxyisourate hydrolase: I876_07525.
4) 5-Hydroxy-2-oxo-4-ureido-2,5-dihydro-1H-imidazole-5-carboxylate => (S)-Allantoin. 5-Hydroxy-2-oxo-4-ureido-2,5-dihydro-1H-imidazole-5-carboxylate <=> (S)-Allantoin + CO2 (R06604, EC 4.1.1.97). Catalysed by 2-oxo-4-hydroxy-4-carboxy-5-ureidoimidazoline decarboxylase: I876_07530.
5) (S)-Allantoin <=> Allantoate. (S)-Allantoin + H2O <=> Allantoate (R02425, EC 3.5.2.5). Catalysed by allantoinase: I876_07560.
6) Allantoate <=> Urea. Reaction R02422. No gene is listed for this step.

Further reactions
- D-Ribose 5-phosphate => 5-Phospho-alpha-D-ribose 1-diphosphate. ATP + D-Ribose 5-phosphate <=> AMP + 5-Phospho-alpha-D-ribose 1-diphosphate (R01049, EC 2.7.6.1). Catalysed by ribose-phosphate pyrophosphokinase: I876_07225.
- 1-(5'-Phosphoribosyl)-5-amino-4-imidazolecarboxamide <=> 5-Amino-4-imidazolecarboxyamide. 1-(5'-Phosphoribosyl)-5-amino-4-imidazolecarboxamide + Diphosphate <=> 5-Amino-4-imidazolecarboxyamide + 5-Phospho-alpha-D-ribose 1-diphosphate (R04378, EC 2.4.2.7). Catalysed by adenine phosphoribosyltransferase: I876_12785.
- AMP => Adenine. AMP + H2O <=> Adenine + D-Ribose 5-phosphate (R00182, EC 3.2.2.4). Catalysed by pyrimidine/purine-5'-nucleotide nucleosidase: I876_04730.
- Adenine => Hypoxanthine. Adenine + H2O <=> Hypoxanthine + Ammonia (R01244, EC 3.5.4.2). Catalysed by adenine deaminase: I876_07575.
- dAMP <=> dADP. ATP + dAMP <=> ADP + dADP (R01547, EC 2.7.4.3). Catalysed by adenylate kinase: I876_12750.
- dAMP <=> Deoxyadenosine. dAMP + H2O <=> Deoxyadenosine + Orthophosphate (R02088, EC 3.1.3.89). Catalysed by 5'-deoxynucleotidase: I876_11405, I876_11350, I876_11750.
- AMP <=> Adenine. AMP + Diphosphate <=> Adenine + 5-Phospho-alpha-D-ribose 1-diphosphate (R00190, EC 2.4.2.7). Catalysed by adenine phosphoribosyltransferase: I876_12785.
- Adenosine <=> Adenine. Adenosine + Orthophosphate <=> Adenine + alpha-D-Ribose 1-phosphate (R01561, EC 2.4.2.1). Catalysed by purine-nucleoside/S-methyl-5'-thioadenosine phosphorylase / adenosine deaminase: I876_12850; purine/pyrimidine-nucleoside phosphorylase: I876_05500.
- Xanthosine <=> Xanthine. Xanthosine + Orthophosphate <=> Xanthine + alpha-D-Ribose 1-phosphate (R02297, EC 2.4.2.1). Catalysed by purine/pyrimidine-nucleoside phosphorylase: I876_05500.
- Allantoate => (S)-Ureidoglycine. Allantoate + H2O <=> (S)-Ureidoglycine + Ammonia + CO2 (R02423, EC 3.5.3.9). Catalysed by allantoate deiminase: I876_07625.
- Urea => HCO3- + Ammonia. Urea + 2 H2O <=> HCO3- + 2 Ammonia (R13420, EC 3.5.1.5). Catalysed by urease subunit alpha: ureC (I876_14235); urease subunit beta: I876_14240; urease subunit gamma: ureA (I876_14245).
- Oxamate => Oxalate + Ammonia. Oxamate + H2O <=> Oxalate + Ammonia (R11617, EC 3.5.1.126). Catalysed by oxamate amidohydrolase: I876_07640.
- (S)-Ureidoglycine => Glycine + Oxalureate. (S)-Ureidoglycine + Glyoxylate <=> Glycine + Oxalureate (R10908, EC 2.6.1.112). Catalysed by (S)-ureidoglycine---glyoxylate transaminase: I876_07630.
- P1,P4-Bis(5'-adenosyl)tetraphosphate => ADP. P1,P4-Bis(5'-adenosyl)tetraphosphate + H2O <=> 2 ADP (R00125, EC 3.6.1.41). Catalysed by bis(5'-nucleosyl)-tetraphosphatase (symmetrical): apaH (I876_03780).
- ATP => AMP. ATP + H2O <=> AMP + Diphosphate (R00087, EC 3.6.1.9). Catalysed by nucleoside triphosphate diphosphatase: I876_03860.
- ATP => 3',5'-Cyclic AMP. ATP <=> 3',5'-Cyclic AMP + Diphosphate (R00089, EC 4.6.1.1). Catalysed by adenylate cyclase: I876_02325, I876_08795; adenylate cyclase, class 1: I876_14035.
- 3',5'-Cyclic AMP => AMP. 3',5'-Cyclic AMP + H2O <=> AMP (R00191, EC 3.1.4.53). Catalysed by 3',5'-cyclic-AMP phosphodiesterase: I876_03285.
- dGTP => dGMP. dGTP + H2O <=> dGMP + Diphosphate (R01855, EC 3.6.1.-). Catalysed by XTP/dITP diphosphohydrolase: I876_04500.
- dGMP <=> Deoxyguanosine. dGMP + H2O <=> Deoxyguanosine + Orthophosphate (R01968, EC 3.1.3.89). Catalysed by 5'-deoxynucleotidase: I876_11405, I876_11350, I876_11750.
- dGMP <=> dGDP. ATP + dGMP <=> ADP + dGDP (R02090, EC 2.7.4.8). Catalysed by guanylate kinase: gmk.
- N6-Succino-2-amino-2'-deoxyadenylate => dZMP. N6-Succino-2-amino-2'-deoxyadenylate <=> dZMP + Fumarate (R12851, EC 4.3.2.2). Catalysed by adenylosuccinate lyase: I876_08800.
- dZMP => dZDP. dZMP + ATP <=> dZDP + ADP (R12852, EC 2.7.4.8). Catalysed by guanylate kinase: gmk.
- dZDP => dZTP. dZDP + ATP <=> dZTP + ADP (R12853, EC 2.7.4.6). Catalysed by nucleoside-diphosphate kinase: I876_13385.
- dGTP => Deoxyguanosine. dGTP + H2O <=> Deoxyguanosine + Triphosphate (R01856, EC 3.1.5.1). Catalysed by dGTPase: I876_11410.
- GTP => GMP. GTP + H2O <=> GMP + Diphosphate (R00426, EC 3.6.1.9). Catalysed by nucleoside triphosphate diphosphatase: I876_03860.
- GTP => Guanosine 3'-diphosphate 5'-triphosphate. ATP + GTP <=> AMP + Guanosine 3'-diphosphate 5'-triphosphate (R00429, EC 2.7.6.5). Catalysed by GTP pyrophosphokinase: relA (I876_03855); GTP diphosphokinase / guanosine-3',5'-bis(diphosphate) 3'-diphosphatase: I876_00685.
- Guanosine 3'-diphosphate 5'-triphosphate <=> Guanosine 3',5'-bis(diphosphate). Guanosine 3'-diphosphate 5'-triphosphate + H2O <=> Guanosine 3',5'-bis(diphosphate) + Orthophosphate (R03409, EC 3.6.1.11, 3.6.1.40). Catalysed by exopolyphosphatase / guanosine-5'-triphosphate,3'-diphosphate pyrophosphatase: I876_04220, I876_02730.
- Guanosine 3',5'-bis(diphosphate) <=> GDP. Guanosine 3',5'-bis(diphosphate) + H2O <=> GDP + Diphosphate (R00336, EC 3.1.7.2). Catalysed by GTP diphosphokinase / guanosine-3',5'-bis(diphosphate) 3'-diphosphatase: I876_00685.
- GTP => 3',5'-Cyclic GMP. GTP <=> 3',5'-Cyclic GMP + Diphosphate (R00434, EC 4.6.1.1). Catalysed by adenylate cyclase: I876_02325, I876_08795; adenylate cyclase, class 1: I876_14035.
- ITP => IDP. ITP + H2O <=> IDP + Orthophosphate (R00719, EC 3.6.1.73). Catalysed by inosine/xanthosine triphosphatase: I876_18935.
- IDP <=> ITP. ATP + IDP <=> ADP + ITP (R00722, EC 2.7.4.6). Catalysed by nucleoside-diphosphate kinase: I876_13385.
- ITP => IMP. ITP + H2O <=> IMP + Diphosphate (R00720, EC 3.6.1.66). Catalysed by XTP/dITP diphosphohydrolase: I876_04500; nucleoside triphosphate diphosphatase: I876_03860.
- ADP-ribose => D-Ribose 5-phosphate. ADP-ribose + H2O <=> AMP + D-Ribose 5-phosphate (R01054, EC 3.6.1.13, 3.6.1.-). Catalysed by ADP-ribose diphosphatase: I876_03275, I876_07065; ADP compounds hydrolase: nudE (I876_18945).
- alpha-D-Ribose 1-phosphate <=> D-Ribose 5-phosphate (R01057, EC 5.4.2.2). Catalysed by phosphoglucomutase: I876_07340.
- XTP => Xanthosine 5'-phosphate. XTP + H2O <=> Xanthosine 5'-phosphate + Diphosphate (R02720, EC 3.6.1.66). Catalysed by XTP/dITP diphosphohydrolase: I876_04500.
- dIDP <=> dITP. ATP + dIDP <=> ADP + dITP (R03530, EC 2.7.4.6). Catalysed by nucleoside-diphosphate kinase: I876_13385.
- dITP => 2'-Deoxyinosine 5'-phosphate. dITP + H2O <=> 2'-Deoxyinosine 5'-phosphate + Diphosphate (R03531, EC 3.6.1.66). Catalysed by XTP/dITP diphosphohydrolase: I876_04500.
- Sulfate => Adenylyl sulfate. ATP + Sulfate <=> Diphosphate + Adenylyl sulfate (R00529, EC 2.7.7.4). Catalysed by sulfate adenylyltransferase subunit 1: I876_06160; sulfate adenylyltransferase subunit 2: I876_06175.
- Adenylyl sulfate => 3'-Phosphoadenylyl sulfate. ATP + Adenylyl sulfate <=> ADP + 3'-Phosphoadenylyl sulfate (R00509, EC 2.7.1.25). Catalysed by adenylylsulfate kinase: I876_06170.

Name of this pathway: Purine metabolism - Alteromonas mediterranea U7
KEGG pathway amae00230
Class: Metabolism > Nucleotide metabolism

Modules complete in this genome
- De novo purine biosynthesis, PRPP + glutamine => IMP (M00048)
- Adenine ribonucleotide biosynthesis, IMP => ADP,ATP (M00049)
- Guanine ribonucleotide biosynthesis, IMP => GDP,GTP (M00050)
- Deoxyribonucleotide biosynthesis, ADP/GDP/CDP/UDP => dATP/dGTP/dCTP/dUTP (M00053)
- PRPP biosynthesis, ribose-5P => PRPP (M00005)
- Guanine ribonucleotide degradation, GMP => Urate (M00959)
